One subsystem of AGORA2 Bacteroides ovatus SD CMC 3f, a genome-scale metabolic model of Bacteroides ovatus SD CMC 3f, version 2.01: 3 reactions and 7 genes.

1. Superoxide Dismutase, EC 1.15.1.1
   2 H+ + 2 superoxide => Hydrogen peroxide + O2  (cytosol)
   Genes: 702443.3.peg.5232

2. hydrogen peroxide reductase (thioredoxin), EC 1.11.1.7
   Hydrogen peroxide + Reduced thioredoxin => 2 H2O + Oxidized thioredoxin  (cytosol)
   Genes: 702443.3.peg.1386 or 702443.3.peg.2578 or 702443.3.peg.283 or 702443.3.peg.3925 or 702443.3.peg.4943

3. Hydrogen-Peroxide:Hydrogen-Peroxide Oxidoreductase Ec:1.11.1.6
   2 Hydrogen peroxide => 2 H2O + O2  (cytosol)
   Genes: 702443.3.peg.2610

Genes: 702443.3.peg.5232, 702443.3.peg.1386, 702443.3.peg.2578, 702443.3.peg.283, 702443.3.peg.3925, 702443.3.peg.4943, 702443.3.peg.2610

Subsystem: ROS detoxification